Quorum sensing - Saccharolobus islandicus LAL14/1
KEGG pathway sic02024
Organism: Saccharolobus islandicus LAL14/1 (Prokaryotes > Archaea > Thermoproteota > Saccharolobus)
The steps and any description are KEGG's general ones. This genome's genes are matched to them by orthology.
Class: Cellular Processes > Cellular community - prokaryotes

Quorum sensing (QS) is a regulatory system that allows bacteria to share information about cell density and adjust gene expression accordingly. All QS bacteria produce and release chemical signal molecules called autoinducers (AIs) that increase in concentration as a function of cell density. The most commonly studied AIs belong to one of the following three categories: acylated homoserine lactones, also referred to as AI-1, used by Gram-negative bacteria; peptide signals, used by Gram-positive bacteria; and AI-2, used by both Gram-negative and Gram-positive bacteria. QS can be divided into at least 4 steps: production of AIs by the bacterial cell; release of AIs, either actively or passively, into the surrounding environment; recognition of AIs by specific receptors; and leading to changes in gene regulation once they exceed a threshold concentration. The processes controlled by QS include virulence, competence, conjugation, antibiotic production, motility, sporulation, and biofilm formation.

[Genes]
  SiL_1187: Anthranilate/para-aminobenzoate synthases component I [K01657; EC 4.1.3.27]
  SiL_1186: Anthranilate/para-aminobenzoate synthases component II [K01658; EC 4.1.3.27]
  SiL_0850: Hypothetical Protein [K12990; EC 2.4.1.-]
  SiL_2307: ABC-type branched-chain amino acid transport systems, periplasmic component [K01999]
  SiL_2310: Branched-chain amino acid ABC-type transport system, permease component [K01997]
  SiL_2311: ABC-type branched-chain amino acid transport system, permease component [K01998]
  SiL_2308: ABC transporter [K01995]
  SiL_2309: ABC-type branched-chain amino acid transport systems, ATPase component [K01996]
  SiL_0593: Zn-dependent hydrolase, including glyoxylase [K13075; EC 3.1.1.81]
  SiL_1623: Acyl-CoA synthetases (AMP-forming)/AMP-acid ligases II [K01897; EC 6.2.1.3]
  SiL_2146: Acyl-CoA synthetases (AMP-forming)/AMP-acid ligases II [K01897; EC 6.2.1.3]
  SiL_0451: putative solute binding protein [K02035]
  SiL_2155: ABC-type dipeptide transport system, periplasmiccomponent [K02035]
  SiL_2164: ABC-type dipeptide transport system, periplasmiccomponent [K02035]
  SiL_2240: ABC-type dipeptide transport system, periplasmiccomponent [K02035]
  SiL_2486: ABC-type dipeptide transport system, periplasmiccomponent [K02035]
  SiL_0441: ABC-type dipeptide/oligopeptide/nickel transportsystems, permease component [K02033]
  SiL_0450: ABC-type dipeptide/oligopeptide/nickel transportsystems, permease component [K02033]
  SiL_2152: ABC-type dipeptide/oligopeptide/nickel transportsystems, permease component [K02033]
  SiL_2160: ABC-type dipeptide/oligopeptide/nickel transportsystems, permease component [K02033]
  SiL_2241: ABC-type dipeptide/oligopeptide/nickel transportsystem, permease, DppB [K02033]
  SiL_2487: ABC-type dipeptide/oligopeptide/nickel transportsystems, permease component [K02033]
  SiL_2536: binding-protein-dependent transport system innermembrane protein [K02033]
  SiL_0442: ABC-type dipeptide/oligopeptide/nickel transportsystems, permease component [K02034]
  SiL_0449: ABC-type dipeptide/oligopeptide/nickel transportsystems, permease component [K02034]
  SiL_2151: ABC-type dipeptide/oligopeptide/nickel transportsystems, permease component [K02034]
  SiL_2161: ABC-type dipeptide/oligopeptide/nickel transportsystems, permease component [K02034]
  SiL_2242: ABC-type dipeptide/oligopeptide/nickel transportsystem, permease component [K02034]
  SiL_2485: ABC-type dipeptide/oligopeptide/nickel transportsystems, permease component [K02034]
  SiL_2537: ABC-type dipeptide/oligopeptide/nickel transportsystems, permease component [K02034]
  SiL_0443: ABC-type dipeptide/oligopeptide/nickel transportsystem, ATPase component [K02031]
  SiL_0448: ABC-type dipeptide/oligopeptide/nickel transportsystem, ATPase component [K02031]
  SiL_2153: maltose ABC transporter ATP-binding protein [K02031]
  SiL_2162: ABC-type dipeptide/oligopeptide/nickel transportsystem, ATPase component [K02031]
  SiL_2243: peptide ABC transporter ATPase [K02031]
  SiL_2484: oligopeptide/dipeptide ABC transporter ATPase [K02031]
  SiL_2538: peptide ABC transporter ATPase [K02031]
  SiL_0447: oligopeptide/dipeptide ABC transporter, ATPase subunit [K02032]
  SiL_2163: ABC transporter [K02032]
  SiL_2244: oligopeptide/dipeptide ABC transporter ATPase [K02032]
  SiL_2483: ABC-type oligopeptide transport system, ATPase component [K02032]
  SiL_2539: oligopeptide/dipeptide ABC transporter ATPase [K02032]
  SiL_1301: Preprotein translocase subunit SecY [K03076]
  SiL_1646: signal recognition particle-docking protein FtsY [K03110]
  SiL_1112: Signal recognition particle GTPase [K03106; EC 3.6.5.4]
